One subsystem of Path2Models BMID000000142401, a genome-scale metabolic model of Staphylococcus pseudintermedius (strain ED99): 2 reactions and 2 genes.
The model assigns no subsystems; reactions are grouped by the KEGG pathway of their KEGG reaction, so a group may be only a fragment of its pathway. Arrows are two-way because the pipeline did not curate directions.

reaction | equation | compartment | EC | gene rule | PMID
(R)-Pantoate:beta-alanine ligase (AMP-forming) | H(+) + diphosphate(3-) + AMP + (R)-pantothenate <=> beta-alanine zwitterion + ATP + (R)-pantoate | intracellular | 6.3.2.1 | SPSE_2373 | -
L-aspartate 1-carboxy-lyase (beta-alanine-forming) | H(+) + L-aspartate(1-) <=> CO(2) + beta-alanine zwitterion | intracellular | 4.1.1.11, 4.1.1.15 | SPSE_2372 | -

Subsystem: beta-Alanine metabolism